Lactobacillus sakei subsp sakei DSM 20017 JCM 1157 (complicatedZ/CGP): Ubiquinone and other terpenoid-quinone biosynthesis
Organism: an organism or community that the file does not name
12 reactions and 1 gene.

1. Hydroxybenzoate octaprenyltransferase, EC 2.5.1.39
   4-hydroxybenzoate + all-trans-Octaprenyl diphosphate → 3-Octaprenyl-4-hydroxybenzoate + Diphosphate  (cytosol)

2. Octaprenyl-hydroxybenzoate decarboxylase, EC 4.1.1.-
   3-Octaprenyl-4-hydroxybenzoate + H+ → 2-Octaprenylphenol + CO2  (cytosol)
   Genes: LEUCM_RS09185

3. 2-Octaprenylphenol hydroxylase (anaerobic)
   2-Octaprenylphenol + 2 ATP + 3 H2O + NAD+ → 2-Octaprenyl-6-hydroxyphenol + 2 ADP + 3 H+ + NADH + 2 phosphate  (cytosol)

4. 2-octaprenyl-6-hydroxyphenol methylase, EC 2.1.1.222, 2.1.1.64
   2-Octaprenyl-6-hydroxyphenol + S-Adenosyl-L-methionine → 2-Octaprenyl-6-methoxyphenol + S-Adenosyl-L-homocysteine + H+  (cytosol)

5. 2-octaprenyl-6-methoxyphenol hydroxylase (anaerobic), EC 1.14.13.-
   2-Octaprenyl-6-methoxyphenol + 2 ATP + 3 H2O + NAD+ → 2-Octaprenyl-6-methoxy-1,4-benzoquinol + 2 ADP + 3 H+ + NADH + 2 phosphate  (cytosol)

6. 2-Octaprenyl-6-methoxy-benzoquinol methylase, EC 2.1.1.201
   2-Octaprenyl-6-methoxy-1,4-benzoquinol + S-Adenosyl-L-methionine → 2-Octaprenyl-3-methyl-6-methoxy- 1,4-benzoquinol + S-Adenosyl-L-homocysteine + H+  (cytosol)

7. 2-Octaprenyl-3-methyl-6-methoxy-1,4-benzoquinol hydroxylase (anaerobic), EC 1.14.13.-
   2-Octaprenyl-3-methyl-6-methoxy- 1,4-benzoquinol + 2 ATP + 3 H2O + NAD+ → 2-Octaprenyl-3-methyl-5-hydroxy-6-methoxy-1,4-benzoquinol + 2 ADP + 3 H+ + NADH + 2 phosphate  (cytosol)

8. 3-Dimethylubiquinonol 3-methyltransferase, EC 2.1.1.64
   2-Octaprenyl-3-methyl-5-hydroxy-6-methoxy-1,4-benzoquinol + S-Adenosyl-L-methionine → S-Adenosyl-L-homocysteine + H+ + Ubiquinol-8  (cytosol)

9. S-adenosylmethione:2-demthylmenaquinone methyltransferase (menaquinone 7), reversed, EC 2.1.1.163
   S-Adenosyl-L-homocysteine + H+ + Menaquinone 7 → 2-Demethylmenaquinone 7 + S-Adenosyl-L-methionine  (cytosol)

10. 1,4-dihydroxy-2-naphthoate polyprenyltransferase, EC 2.5.1.74
   2-Demethylmenaquinone 7 + CO2 + NADH + Diphosphate → 1,4-Dihydroxy-2-naphthoate + all-trans-Heptaprenyl diphosphate + NAD+  (cytosol)

11. 1,4-dihydroxy-2-naphthoate octaprenyltransferase, EC 2.5.1.74
   1,4-Dihydroxy-2-naphthoate + H+ + all-trans-Octaprenyl diphosphate → 2-Demethylmenaquinol 8 + CO2 + Diphosphate  (cytosol)

12. S-adenosylmethione:2-demthylmenaquinone methyltransferase (menaquinone 8)
   2-Demethylmenaquinone 8 + S-Adenosyl-L-methionine → S-Adenosyl-L-homocysteine + H+ + Menaquinone 8  (cytosol)